AGORA2 Helicobacter pylori Hp A 14: Methionine and cysteine metabolism
Organism: Helicobacter pylori Hp A 14
13 reactions and 12 genes.
Reactions are grouped by the subsystem they have in other AGORA2 strains.

- hydrogen cyanide + 3-mercaptopyruvate → proton + Pyruvate + thiocyanate in the cytoplasm. 3-Mercaptopyruvate Sulfurtransferase (EC 2.8.1.2), encoded by WP_000376981.1 or AYS46_RS06470 or WP_001155594.1.
- L-Methionine Sulfoxide + Reduced thioredoxin ⇌ Water + L-methionine + Oxidized thioredoxin in the cytoplasm. L-methionine-S-oxide reductase, reversible (EC 1.8.4.13, 1.8.4.14), encoded by AYS46_RS00935.
- ATP + Water + L-methionine → S-Adenosyl-L-methionine + hydrogenphosphate + Diphosphate in the cytoplasm. Methionine Adenosyltransferase (EC 2.5.1.6), encoded by AYS46_RS00800.
- 3 S-Adenosyl-L-methionine ⇌ 3 5-Methylthioadenosine + 4 proton + Nicotianamine in the cytoplasm. S-adenosyl-L-methionine:S-adenosyl-L-methionine 3-amino-3-carboxypropyltransferase, encoded by WP_001885377.1.
- O-Acetyl-L-serine + Reduced thioredoxin + thiosulfate(2-) ⇌ Acetate + L-cysteine + proton + Sulfite + Oxidized thioredoxin in the cytoplasm. cysteine synthase (Thiosulfate) (EC 2.5.1.47), encoded by WP_001885377.1.
- L-cysteine + Water → Hydrogen sulfide + Ammonium + Pyruvate in the cytoplasm. Cysteine Desulfhydrase (EC 4.4.1.1), encoded by AYS46_RS00370 or WP_000551110.1.
- O-Acetyl-L-serine + Hydrogen sulfide → Acetate + L-cysteine + proton in the cytoplasm. cysteine synthase (EC 2.5.1.47), encoded by 992054.3.84_8.peg.
- 3-mercaptopyruvate + Sulfite → Pyruvate + thiosulfate(2-) in the cytoplasm. 3-Mercaptopyruvate:Cyanide Sulfurtransferase (EC 2.8.1.2), encoded by WP_001155594.1 or AYS46_RS06470 or WP_000376981.1.
- S-Ribosyl-L-homocysteine → 4,5-dihydroxy-2,3-pentanedione + L-homocysteine in the cytoplasm. S-ribosylhomocysteine cleavage enzyme (EC 4.4.1.21), encoded by AYS46_RS00365.
- L-homocysteine + L-serine → L-cystathionine + Water in the cytoplasm. Cystathionine Beta-Synthase (EC 4.2.1.22), encoded by 992054.3.84_8.peg.
- L-cystathionine + Water → 2-Oxobutanoate + L-cysteine + Ammonium in the cytoplasm. Cystathionine G-Lyase (EC 4.4.1.1), encoded by AYS46_RS00370.
- Acetyl-CoA + L-serine → O-Acetyl-L-serine + Coenzyme A in the cytoplasm. Serine acetyltransferase (EC 2.3.1.30), encoded by 992054.3.1173_1.peg.
- L-serine → Ammonium + Pyruvate in the cytoplasm. L-Serine Ammonia-Lyase Ec:4.3.1.17, encoded by AYS46_RS00485 and AYS46_RS00485.